Phenylalanine, tyrosine and tryptophan biosynthesis in Enterobacteriaceae bacterium (strain FGI 57)
Subsystem of Path2Models BMID000000142321, a genome-scale metabolic model of Enterobacteriaceae bacterium (strain FGI 57). It holds 32 reactions and 24 genes.
The model assigns no subsystems; reactions are grouped by the KEGG pathway of their KEGG reaction, so a group may be only a fragment of its pathway. Arrows are two-way because the pipeline did not curate directions.

1. L-serine hydro-lyase [adding 1-C-(indol-3-yl)glycerol 3-phosphate; L-tryptophan and glyceraldehyde-3-phosphate-forming] (MNXR5139_i), EC 4.2.1.20
   H2O + D-glyceraldehyde 3-phosphate + L-tryptophan zwitterion <-> L-serine + (1S,2R)-1-C-(indol-3-yl)glycerol 3-phosphate(2-)  (intracellular)
   Genes: D782_2446 or D782_2447

2. (1S,2R)-1-C-(indol-3-yl)glycerol 3-phosphate D-glyceraldehyde-3-phosphate-lyase (MNXR5141_i), EC 4.1.2.8, 4.2.1.20
   indole + D-glyceraldehyde 3-phosphate <-> (1S,2R)-1-C-(indol-3-yl)glycerol 3-phosphate(2-)  (intracellular)
   Genes: D782_2447

3. 1-(2-Carboxyphenylamino)-1-deoxy-D-ribulose-5-phosphate carboxy-lyase(cyclizing) (MNXR3091_i), EC 4.1.1.48
   H(+) + 1-(2-carboxylatophenylamino)-1-deoxy-D-ribulose 5-phosphate(3-) <-> CO(2) + H2O + (1S,2R)-1-C-(indol-3-yl)glycerol 3-phosphate(2-)  (intracellular)
   Genes: D782_2445

4. prephenate hydro-lyase (decarboxylating; phenylpyruvate-forming) (MNXR4404_i), EC 1.3.1.12, 4.2.1.51, 4.2.1.91
   H(+) + prephenate <-> CO(2) + H2O + keto-phenylpyruvate  (intracellular)
   Genes: D782_1079

5. L-arogenate hydro-lyase (decarboxylating; L-phenylalanine-forming) (MNXR8552_i), EC 4.2.1.51, 4.2.1.91
   H(+) + L-arogenate(1-) <-> CO(2) + H2O + L-phenylalanine  (intracellular)
   Genes: D782_1079

6. Prephenate:NAD+ oxidoreductase(decarboxylating) (MNXR4402_i), EC 1.3.1.12, 1.3.1.43, 1.3.1.52
   prephenate + NAD(+) <-> NADH(2-) + CO(2) + 3-(4-hydroxyphenyl)pyruvate  (intracellular)
   Genes: D782_1077

7. L-tyrosine:2-oxoglutarate aminotransferase (MNXR32524_i), EC 2.6.1.1, 2.6.1.5, 2.6.1.57, 2.6.1.9
   2-oxoglutarate + L-tyrosine zwitterion <-> 3-(4-hydroxyphenyl)pyruvate + L-glutamate  (intracellular)
   Genes: D782_1605 or D782_4211

8. Prephenate:NADP+ oxidoreductase(decarboxylating) (MNXR4403_i), EC 1.3.1.13, 1.3.1.43
   CO(2) + 3-(4-hydroxyphenyl)pyruvate + NADPH <-> NADP(+) + prephenate  (intracellular)
   Genes: D782_1077

9. Shikimate:NADP+ 3-oxidoreductase (MNXR55917_i), EC 1.1.1.25, 1.1.1.282
   H(+) + NADPH + 3-Dehydroshikimate <-> NADP(+) + shikimate  (intracellular)
   Genes: D782_0419 or D782_1976 or D782_3416 or D782_4252 or D782_1315 or D782_2306

10. ATP:shikimate 3-phosphotransferase (MNXR4842_i), EC 2.7.1.71
   H(+) + 3-phosphoshikimate + ADP <-> ATP + shikimate  (intracellular)
   Genes: D782_0327 or D782_3472

11. Shikimate:pyrroloquinoline-quinone 3-oxidoreductase (MNXR59365_i), EC 1.1.5.8, 1.1.99.25
   3-Dehydroshikimate + pyrroloquinoline quinol(3-) <-> pyrroloquinoline quinone + shikimate  (intracellular)
   Genes: D782_1315 or D782_2306 or D782_0419 or D782_1976 or D782_3416 or D782_4252

12. Quinate:pyrroloquinoline-quinone 3-oxidoreductase (MNXR4557_i), EC 1.1.5.8, 1.1.99.25
   (-)-quinate + pyrroloquinoline quinone <-> (-)-3-dehydroquinate + pyrroloquinoline quinol(3-)  (intracellular)
   Genes: D782_1315 or D782_2306

13. 3-Dehydroquinate hydro-lyase (MNXR55233_i), EC 4.2.1.10
   H2O + 3-Dehydroshikimate <-> (-)-3-dehydroquinate  (intracellular)
   Genes: D782_0444

14. 2-Dehydro-3-deoxy-D-arabino-heptonate 7-phosphate phosphate-lyase (cyclyzing) (MNXR1594_i), EC 4.2.3.4, 4.6.1.3
   (-)-3-dehydroquinate + phosphate <-> 7-phospho-2-dehydro-3-deoxy-D-arabino-heptonate  (intracellular)
   Genes: D782_0328

15. Phosphoenolpyruvate:D-erythrose-4-phosphate C-(1-carboxyvinyl)transferase (phosphate hydrolysing, 2-carboxy-2-oxoethyl-forming) (MNXR1486_i), EC 2.5.1.54, 4.1.2.15
   H2O + D-erythrose 4-phosphate(2-) + phosphoenolpyruvate <-> 7-phospho-2-dehydro-3-deoxy-D-arabino-heptonate + phosphate  (intracellular)
   Genes: D782_1076 or D782_1953 or D782_3099

16. shikimate:NAD+ 3-oxidoreductase (MNXR56274_i), EC 1.1.1.-, 1.1.1.25, 1.1.1.282
   H(+) + NADH(2-) + 3-Dehydroshikimate <-> shikimate + NAD(+)  (intracellular)
   Genes: D782_0419 or D782_1315 or D782_1976 or D782_2306 or D782_3416 or D782_4252

17. L-phenylalanine:NAD+ oxidoreductase (deaminating) (MNXR7121_i), EC 1.4.1.20, 1.4.1.9
   H2O + NAD(+) + L-phenylalanine <-> H(+) + NADH(2-) + NH4(+) + keto-phenylpyruvate  (intracellular)
   Genes: D782_1605 or D782_4211

18. chorismate pyruvate-lyase (amino-accepting; anthranilate-forming) (MNXR729_i), EC 4.1.3.27
   H(+) + anthranilate + H2O + pyruvate <-> NH4(+) + chorismate(2-)  (intracellular)
   Genes: D782_2443 or D782_2444

19. 5-O-(1-Carboxyvinyl)-3-phosphoshikimate phosphate-lyase (chorismate-forming) (MNXR1160_i), EC 4.2.3.5
   chorismate(2-) + phosphate <-> 5-O-(1-carboxylatovinyl)-3-phosphonatoshikimate  (intracellular)
   Genes: D782_1330

20. Phosphoenolpyruvate:3-phosphoshikimate 5-O-(1-carboxyvinyl)-transferase (MNXR4464_i), EC 2.5.1.19
   3-phosphoshikimate + phosphoenolpyruvate <-> 5-O-(1-carboxylatovinyl)-3-phosphonatoshikimate + phosphate  (intracellular)
   Genes: D782_2903

21. Chorismate pyruvate-lyase (amino-accepting) (MNXR32743_i), EC 4.1.3.27
   H(+) + anthranilate + pyruvate + L-glutamate <-> chorismate(2-) + L-glutamine zwitterion  (intracellular)
   Genes: D782_2443 or D782_2444

22. Chorismate pyruvatemutase (MNXR1159_i), EC 5.4.99.5
   chorismate(2-) <-> prephenate  (intracellular)
   Genes: D782_1077 or D782_1079

23. L-arogenate:2-oxoglutarate aminotransferase (MNXR8691_i), EC 2.6.1.57, 2.6.1.78
   oxaloacetate + L-arogenate(1-) <-> L-aspartate(1-) + prephenate  (intracellular)
   Genes: D782_4211

24. L-arogenate:2-oxoglutarate aminotransferase (MNXR33976_i), EC 2.6.1.79
   2-oxoglutarate + L-arogenate(1-) <-> prephenate + L-glutamate  (intracellular)
   Genes: D782_4211

25. L-Phenylalanine:2-oxoglutarate aminotransferase (MNXR32168_i), EC 2.6.1.1, 2.6.1.24, 2.6.1.42, 2.6.1.5, 2.6.1.57, 2.6.1.58, 2.6.1.60, 2.6.1.7, 2.6.1.9
   2-oxoglutarate + L-phenylalanine <-> keto-phenylpyruvate + L-glutamate  (intracellular)
   Genes: D782_4211 or D782_1605

26. L-Phenylalanine:oxygen oxidoreductase (deaminating) (MNXR10200_i), EC 1.4.3.2
   H2O + dioxygen + L-phenylalanine <-> NH4(+) + keto-phenylpyruvate + hydrogen peroxide  (intracellular)
   Genes: D782_1605 or D782_4211

27. L-Tyrosine:oxygen oxidoreductase (deaminating) (MNXR14134_i), EC 1.4.3.2
   H(+) + H2O + dioxygen + L-tyrosine zwitterion <-> H(+) + NH4(+) + 3-(4-hydroxyphenyl)pyruvate + hydrogen peroxide  (intracellular)
   Genes: D782_1605 or D782_4211

28. L-tyrosine:pyruvate aminotransferase (MNXR18726_i), EC 2.6.1.58
   pyruvate + L-tyrosine zwitterion <-> 3-(4-hydroxyphenyl)pyruvate + L-alanine zwitterion  (intracellular)
   Genes: D782_1605 or D782_4211

29. L-phenylalanine:pyruvate aminotransferase (MNXR8072_i), EC 2.6.1.58
   pyruvate + L-phenylalanine <-> keto-phenylpyruvate + L-alanine zwitterion  (intracellular)
   Genes: D782_1605 or D782_4211

30. L-serine hydro-lyase (adding indole; L-tryptophan-forming) (MNXR5140_i), EC 4.2.1.122, 4.2.1.20
   H2O + L-tryptophan zwitterion <-> indole + L-serine  (intracellular)
   Genes: D782_2446 or D782_2447

31. N-(5-Phospho-D-ribosyl)anthranilate:pyrophosphate phosphoribosyl-transferase (MNXR55047_i), EC 2.4.2.18
   anthranilate + 5-phosphoribosyl diphosphate <-> diphosphate(3-) + N-(5-phosphonato-beta-D-ribosyl)anthranilate  (intracellular)
   Genes: D782_2444

32. N-(5-Phospho-beta-D-ribosyl)anthranilate ketol-isomerase (MNXR4422_i), EC 5.3.1.24
   N-(5-phosphonato-beta-D-ribosyl)anthranilate <-> 1-(2-carboxylatophenylamino)-1-deoxy-D-ribulose 5-phosphate(3-)  (intracellular)
   Genes: D782_2445